Pathway: Biosynthesis of secondary metabolites - Subdoligranulum variabile (part 2 of 2)
KEGG pathway svj01110
Organism: Subdoligranulum variabile (Prokaryotes > Bacteria > Clostridia > Subdoligranulum)
Derived from the reference map by orthology, which does not show that the pathway is active here.

Further reactions:
* Pyruvate <=> Acetyl-CoA. 2 Reduced ferredoxin + Acetyl-CoA + CO2 + 2 H+ <=> 2 Oxidized ferredoxin + Pyruvate + CoA (R01196, EC 1.2.7.1). Catalysed by pyruvate-ferredoxin/flavodoxin oxidoreductase: nifJ (NQ490_07405).
* L-Tyrosine <=> 3-(4-Hydroxyphenyl)pyruvate. L-Tyrosine + 2-Oxoglutarate <=> 3-(4-Hydroxyphenyl)pyruvate + L-Glutamate (R00734, EC 2.6.1.1, 2.6.1.9). Catalysed by histidinol-phosphate aminotransferase: hisC; aspartate aminotransferase: NQ490_07390.
* Dimethylallyl diphosphate <=> tRNA containing 6-isopentenyladenosine. Dimethylallyl diphosphate + tRNA adenine <=> Diphosphate + tRNA containing 6-isopentenyladenosine (R01122, EC 2.5.1.75). Catalysed by tRNA dimethylallyltransferase: miaA (NQ490_14315).
* L-Glutamate <=> 2-Oxoglutarate. 2 L-Glutamate + NADP+ <=> L-Glutamine + 2-Oxoglutarate + NADPH + H+ (R00114, EC 1.4.1.13). Catalysed by glutamate synthase (NADPH) small chain: gltA (NQ490_07920), NQ490_09640, NQ490_13620.
* L-Glutamate <=> L-Glutamyl 5-phosphate. ATP + L-Glutamate <=> ADP + L-Glutamyl 5-phosphate (R00239, EC 2.7.2.11). Catalysed by glutamate 5-kinase: proB (NQ490_02505).
* L-Glutamate <=> N-Acetyl-L-glutamate. Acetyl-CoA + L-Glutamate <=> CoA + N-Acetyl-L-glutamate (R00259, EC 2.3.1.1). Catalysed by glutamate N-acetyltransferase / amino-acid N-acetyltransferase: argJ (NQ490_05885).
* N-Acetyl-L-glutamate <=> N-Acetyl-L-glutamate 5-phosphate. ATP + N-Acetyl-L-glutamate <=> ADP + N-Acetyl-L-glutamate 5-phosphate (R02649, EC 2.7.2.8). Catalysed by acetylglutamate kinase: argB (NQ490_05880).
* 3-Phospho-D-glycerate <=> 3-Phospho-D-glyceroyl phosphate. ATP + 3-Phospho-D-glycerate <=> ADP + 3-Phospho-D-glyceroyl phosphate (R01512, EC 2.7.2.3). Catalysed by phosphoglycerate kinase: NQ490_03555.
* 3-Phospho-D-glycerate <=> 3-Phosphonooxypyruvate. 3-Phospho-D-glycerate + NAD+ <=> 3-Phosphonooxypyruvate + NADH + H+ (R01513, EC 1.1.1.95). Catalysed by D-3-phosphoglycerate dehydrogenase / 2-oxoglutarate reductase: NQ490_11660.
* L-Serine <=> Pyruvate. L-Serine <=> Pyruvate + Ammonia (R00220, EC 4.3.1.17, 4.3.1.19). Catalysed by L-serine dehydratase: sdaAB (NQ490_06485), sdaAA (NQ490_06490); threonine dehydratase: ilvA (NQ490_10375).
* O-Phospho-L-serine <=> 3-Phosphonooxypyruvate. O-Phospho-L-serine + 2-Oxoglutarate <=> 3-Phosphonooxypyruvate + L-Glutamate (R04173, EC 2.6.1.52). Catalysed by phosphoserine aminotransferase: serC (NQ490_11665).
* L-Cystathionine <=> L-Homocysteine. L-Cystathionine + H2O <=> L-Homocysteine + Ammonia + Pyruvate (R01286, EC 4.4.1.13). Catalysed by cysteine-S-conjugate beta-lyase: NQ490_10030.
* L-Homocysteine <=> L-Methionine. 5-Methyltetrahydrofolate + L-Homocysteine <=> Tetrahydrofolate + L-Methionine (R00946, EC 2.1.1.13). Catalysed by 5-methyltetrahydrofolate--homocysteine methyltransferase: NQ490_00775.
* 2-(2'-Methylthio)ethylmalic acid <=> 3-(2'-Methylthio)ethylmalic acid (R08620, EC 4.2.1.170). Catalysed by 3-isopropylmalate/(R)-2-methylmalate dehydratase large subunit: leuC.
* 2-Oxo-5-methylthiopentanoic acid <=> Homomethionine. 2-Oxo-5-methylthiopentanoic acid + L-Amino acid <=> Homomethionine + 2-Oxo acid (R08622, EC 2.6.1.-). Catalysed by branched-chain amino acid aminotransferase: NQ490_04410.
* D-Glycerate <=> 2-Phospho-D-glycerate. D-Glycerate + ATP <=> 2-Phospho-D-glycerate + ADP (R08572, EC 2.7.1.165). Catalysed by glycerate 2-kinase: NQ490_09620, NQ490_10060.
* 2-Phospho-D-glycerate <=> 3-Phospho-D-glycerate (R01518, EC 5.4.2.12). Catalysed by 2,3-bisphosphoglycerate-independent phosphoglycerate mutase: gpmI (NQ490_03545).
* Ammonia <=> L-Glutamine. L-Glutamine + H2O <=> L-Glutamate + Ammonia (R00256, EC 6.3.5.5). Catalysed by carbamoyl-phosphate synthase large subunit: carB; carbamoyl-phosphate synthase small subunit: carA.
* L-Proline <=> (S)-1-Pyrroline-5-carboxylate. L-Proline + NAD+ <=> (S)-1-Pyrroline-5-carboxylate + NADH + H+ (R01248, EC 1.5.1.2). Catalysed by pyrroline-5-carboxylate reductase: proC (NQ490_02500).
* L-Proline <=> (S)-1-Pyrroline-5-carboxylate. L-Proline + NADP+ <=> (S)-1-Pyrroline-5-carboxylate + NADPH + H+ (R01251, EC 1.5.1.2). Catalysed by pyrroline-5-carboxylate reductase: proC.
* ATP + Glycerol <=> ADP + sn-Glycerol 3-phosphate (R00847, EC 2.7.1.30). Catalysed by glycerol kinase: glpK (NQ490_04875), glpK (NQ490_09470).
* Links D-Glyceraldehyde and D-Glycerate. D-Glyceraldehyde + NAD+ + H2O <=> D-Glycerate + NADH + H+ (R01752, EC 1.2.1.3). Catalysed by aldehyde dehydrogenase (NAD+): NQ490_04925.
* L-Glutamate 5-semialdehyde <=> L-Glutamyl 5-phosphate. L-Glutamate 5-semialdehyde + Orthophosphate + NADP+ <=> L-Glutamyl 5-phosphate + NADPH + H+ (R03313, EC 1.2.1.41). Catalysed by glutamate-5-semialdehyde dehydrogenase: NQ490_02510.
* N-Acetyl-L-glutamate 5-semialdehyde <=> N-Acetyl-L-glutamate 5-phosphate. N-Acetyl-L-glutamate 5-semialdehyde + Orthophosphate + NADP+ <=> N-Acetyl-L-glutamate 5-phosphate + NADPH + H+ (R03443, EC 1.2.1.38). Catalysed by N-acetyl-gamma-glutamyl-phosphate reductase: argC (NQ490_05890).
* S-Adenosylmethioninamine + Putrescine <=> Spermidine. S-Adenosylmethioninamine + Putrescine <=> 5'-Methylthioadenosine + Spermidine (R01920, EC 2.5.1.16). Catalysed by spermidine synthase: speE (NQ490_06310).
* sn-Glycerol 3-phosphate <=> Glycerone phosphate. sn-Glycerol 3-phosphate + NAD+ <=> Glycerone phosphate + NADH + H+ (R00842, EC 1.1.1.94). Catalysed by glycerol-3-phosphate dehydrogenase (NAD(P)+): NQ490_11060.
* sn-Glycerol 3-phosphate <=> Glycerone phosphate. sn-Glycerol 3-phosphate + NADP+ <=> Glycerone phosphate + NADPH + H+ (R00844, EC 1.1.1.94). Catalysed by glycerol-3-phosphate dehydrogenase (NAD(P)+): NQ490_11060.
* sn-Glycerol 3-phosphate <=> Glycerone phosphate. sn-Glycerol 3-phosphate + FAD <=> Glycerone phosphate + FADH2 (R00848, EC 1.1.5.3). Catalysed by glycerol-3-phosphate dehydrogenase: NQ490_04880.
* D-Ribulose 5-phosphate <=> D-Xylulose 5-phosphate (R01529, EC 5.1.3.1). Catalysed by ribulose-phosphate 3-epimerase: NQ490_05605, NQ490_09255, rpe (NQ490_11950).
* D-Fructose 6-phosphate <=> D-Fructose 1,6-bisphosphate. ATP + D-Fructose 6-phosphate <=> ADP + D-Fructose 1,6-bisphosphate (R00756, EC 2.7.1.11). Catalysed by 6-phosphofructokinase 1: pfkA (NQ490_14470); ATP-dependent phosphofructokinase / diphosphate-dependent phosphofructokinase: NQ490_03860, NQ490_03865, NQ490_04745, NQ490_13490.
* D-Fructose 1,6-bisphosphate <=> Glycerone phosphate + D-Glyceraldehyde 3-phosphate (R01068, EC 4.1.2.13). Catalysed by fructose-bisphosphate aldolase, class II: NQ490_05465, fba (NQ490_12040).
* D-Glyceraldehyde 3-phosphate <=> Glycerone phosphate (R01015, EC 5.3.1.1). Catalysed by triosephosphate isomerase (TIM): tpiA (NQ490_03550).
* D-Glyceraldehyde 3-phosphate <=> 3-Phospho-D-glyceroyl phosphate. D-Glyceraldehyde 3-phosphate + Orthophosphate + NAD+ <=> 3-Phospho-D-glyceroyl phosphate + NADH + H+ (R01061, EC 1.2.1.12). Catalysed by glyceraldehyde 3-phosphate dehydrogenase (phosphorylating): gap (NQ490_04040).
* D-Glyceraldehyde 3-phosphate + D-Fructose 6-phosphate <=> D-Erythrose 4-phosphate + D-Xylulose 5-phosphate. D-Fructose 6-phosphate + D-Glyceraldehyde 3-phosphate <=> D-Erythrose 4-phosphate + D-Xylulose 5-phosphate (R01067, EC 2.2.1.1). Catalysed by transketolase: NQ490_05400, NQ490_05405, NQ490_05615, NQ490_05620, NQ490_08335, NQ490_08340, NQ490_09260, NQ490_09265, NQ490_09460, NQ490_09465.
* D-Glyceraldehyde 3-phosphate + Sedoheptulose 7-phosphate <=> D-Xylulose 5-phosphate + D-Ribose 5-phosphate. Sedoheptulose 7-phosphate + D-Glyceraldehyde 3-phosphate <=> D-Ribose 5-phosphate + D-Xylulose 5-phosphate (R01641, EC 2.2.1.1). Catalysed by transketolase: NQ490_05400, NQ490_05405, NQ490_05615, NQ490_05620, NQ490_08335, NQ490_08340, NQ490_09260, NQ490_09265, NQ490_09460, NQ490_09465.
* D-Ribose 5-phosphate <=> 5-Phospho-alpha-D-ribose 1-diphosphate. ATP + D-Ribose 5-phosphate <=> AMP + 5-Phospho-alpha-D-ribose 1-diphosphate (R01049, EC 2.7.6.1). Catalysed by ribose-phosphate pyrophosphokinase: NQ490_02560.
* D-Ribose 5-phosphate <=> D-Ribulose 5-phosphate (R01056, EC 5.3.1.6). Catalysed by ribose 5-phosphate isomerase B: rpiB (NQ490_05610), rpiB (NQ490_11605).
* D-Glyceraldehyde 3-phosphate + Sedoheptulose 7-phosphate <=> D-Erythrose 4-phosphate + D-Fructose 6-phosphate. Sedoheptulose 7-phosphate + D-Glyceraldehyde 3-phosphate <=> D-Erythrose 4-phosphate + D-Fructose 6-phosphate (R08575, EC 2.2.1.2). Catalysed by transaldolase: fsa (NQ490_05410), fsa (NQ490_05625), fsa (NQ490_09270).
* D-Fructose 6-phosphate <=> D-Fructose 1,6-bisphosphate. D-Fructose 1,6-bisphosphate + H2O <=> D-Fructose 6-phosphate + Orthophosphate (R00762, EC 3.1.3.11). Catalysed by fructose-1,6-bisphosphatase III: NQ490_06450.
* D-Fructose 6-phosphate <=> D-Fructose 1,6-bisphosphate. Diphosphate + D-Fructose 6-phosphate <=> Orthophosphate + D-Fructose 1,6-bisphosphate (R00764, EC 2.7.1.90). Catalysed by ATP-dependent phosphofructokinase / diphosphate-dependent phosphofructokinase: NQ490_03860, NQ490_03865, NQ490_04745, NQ490_13490.
* Indole <=> L-Tryptophan. L-Serine + Indole <=> L-Tryptophan + H2O (R00674, EC 4.2.1.20). Catalysed by tryptophan synthase beta chain: NQ490_09865.
* L-Arginine <=> Agmatine. L-Arginine <=> Agmatine + CO2 (R00566, EC 4.1.1.19). Catalysed by arginine decarboxylase: NQ490_06315.
* Agmatine <=> Putrescine. Agmatine + H2O <=> Putrescine + Urea (R01157, EC 3.5.3.11). Catalysed by agmatinase: speB (NQ490_06305).
* Agmatine <=> N1-[(S)-3-amino-3-carboxypropyl]agmatine. N1-[(S)-3-amino-3-carboxypropyl]agmatine + NADP+ + H2O <=> Agmatine + L-Aspartate 4-semialdehyde + NADPH + H+ (R13291, EC 1.5.1.55). Catalysed by carboxyaminopropylagmatine dehydrogenase: NQ490_06300.
* N1-[(S)-3-amino-3-carboxypropyl]agmatine <=> N1-(3-Aminopropyl)agmatine. N1-[(S)-3-amino-3-carboxypropyl]agmatine <=> N1-(3-Aminopropyl)agmatine + CO2 (R13284, EC 4.1.1.127). Catalysed by carboxyaminopropylagmatine decarboxylase: NQ490_06295.
* Isocitrate <=> Oxalosuccinate. Isocitrate + NADP+ <=> Oxalosuccinate + NADPH + H+ (R01899, EC 1.1.1.42). Catalysed by isocitrate dehydrogenase: NQ490_09520.
* Oxalosuccinate <=> 2-Oxoglutarate. Oxalosuccinate <=> 2-Oxoglutarate + CO2 (R00268, EC 1.1.1.42). Catalysed by isocitrate dehydrogenase: NQ490_09520.
* (S)-Malate <=> Fumarate. (S)-Malate <=> Fumarate + H2O (R01082, EC 4.2.1.2). Catalysed by fumarate hydratase subunit alpha: NQ490_01140; fumarate hydratase subunit beta: NQ490_01130.
* D-Glucose 1-phosphate <=> alpha-D-Glucose 6-phosphate (R00959, EC 5.4.2.2). Catalysed by phosphoglucomutase: NQ490_00940, NQ490_08455.
* alpha-D-Glucose 6-phosphate <=> beta-D-Glucose 6-phosphate (R02739, EC 5.3.1.9). Catalysed by glucose-6-phosphate isomerase: NQ490_00360.
* alpha-D-Glucose 6-phosphate <=> beta-D-Fructose 6-phosphate (R02740, EC 5.3.1.9). Catalysed by glucose-6-phosphate isomerase: NQ490_00360.
* alpha-D-Glucose 6-phosphate <=> D-Fructose 6-phosphate (R13199, EC 5.3.1.9). Catalysed by glucose-6-phosphate isomerase: NQ490_00360.
* D-Glucose 1-phosphate <=> D-Glucose 6-phosphate (R08639, EC 5.4.2.2). Catalysed by phosphoglucomutase: NQ490_00940, NQ490_08455.
* D-Glucose 6-phosphate <=> D-Fructose 6-phosphate (R00771, EC 5.3.1.9). Catalysed by glucose-6-phosphate isomerase: NQ490_00360.
* Starch <=> D-Glucose 1-phosphate. Starch + Orthophosphate <=> Amylose + D-Glucose 1-phosphate (R02111, EC 2.4.1.1). Catalysed by glycogen phosphorylase: NQ490_02895, glgP (NQ490_05500); 4-alpha-glucanotransferase: malQ (NQ490_04495), malQ (NQ490_05525).
* L-Homoserine <=> O-Succinyl-L-homoserine. Succinyl-CoA + L-Homoserine <=> CoA + O-Succinyl-L-homoserine (R01777, EC 2.3.1.46). Catalysed by homoserine O-succinyltransferase/O-acetyltransferase: metA (NQ490_01165).
* L-Threonine <=> Glycine. L-Threonine <=> Glycine + Acetaldehyde (R00751, EC 4.1.2.48). Catalysed by threonine aldolase: NQ490_02840.
* L-Threonine <=> 2-Oxobutanoate. L-Threonine <=> 2-Oxobutanoate + Ammonia (R00996, EC 4.3.1.19). Catalysed by threonine dehydratase: ilvA.
* Aminofructose 6-phosphate <=> Iminoerythrose 4-phosphate. Aminofructose 6-phosphate + D-Ribose 5-phosphate <=> Iminoerythrose 4-phosphate + Sedoheptulose 7-phosphate (R06590, EC 2.2.1.1). Catalysed by transketolase: NQ490_05400, NQ490_05405, NQ490_05615, NQ490_05620, NQ490_08335, NQ490_08340, NQ490_09260, NQ490_09265, NQ490_09460, NQ490_09465.
* AMP <=> ADP. ATP + AMP <=> 2 ADP (R00127, EC 2.7.4.3). Catalysed by adenylate kinase: NQ490_02610.
* IMP <=> 1-(5'-Phosphoribosyl)-5-formamido-4-imidazolecarboxamide. IMP + H2O <=> 1-(5'-Phosphoribosyl)-5-formamido-4-imidazolecarboxamide (R01127, EC 3.5.4.10). Catalysed by phosphoribosylaminoimidazolecarboxamide formyltransferase / IMP cyclohydrolase: NQ490_01215.
* IMP <=> Xanthosine 5'-phosphate. IMP + NAD+ + H2O <=> Xanthosine 5'-phosphate + NADH + H+ (R01130, EC 1.1.1.205). Catalysed by IMP dehydrogenase: NQ490_13590.
* Xanthosine 5'-phosphate <=> Xanthine. Xanthosine 5'-phosphate + Diphosphate <=> Xanthine + 5-Phospho-alpha-D-ribose 1-diphosphate (R02142, EC 2.4.2.22, 2.4.2.8). Catalysed by hypoxanthine phosphoribosyltransferase: hpt (NQ490_14260); xanthine phosphoribosyltransferase: NQ490_14525.
* Xanthosine <=> Xanthine. Xanthosine + Orthophosphate <=> Xanthine + alpha-D-Ribose 1-phosphate (R02297, EC 2.4.2.1). Catalysed by purine-nucleoside phosphorylase: NQ490_13635; purine-nucleoside phosphorylase: deoD (NQ490_00910).
* L-Asparagine <=> L-Aspartate. ATP + L-Aspartate + Ammonia <=> AMP + Diphosphate + L-Asparagine (R00483, EC 6.3.1.1). Catalysed by aspartate--ammonia ligase: asnA (NQ490_01565).
* L-Asparagine <=> L-Aspartate. L-Asparagine + H2O <=> L-Aspartate + Ammonia (R00485, EC 3.5.1.1). Catalysed by L-asparaginase: NQ490_02470.
* L-Asparagine <=> L-Aspartate. ATP + L-Aspartate + L-Glutamine + H2O <=> AMP + Diphosphate + L-Asparagine + L-Glutamate (R00578, EC 6.3.5.4). Catalysed by asparagine synthase (glutamine-hydrolysing): asnB (NQ490_00985), asnB (NQ490_05790), asnB (NQ490_08300), asnB (NQ490_09725), asnB (NQ490_10435), asnB (NQ490_10450).
* 5-Phosphoribosylamine <=> 5-Phospho-alpha-D-ribose 1-diphosphate. 5-Phosphoribosylamine + Diphosphate + L-Glutamate <=> L-Glutamine + 5-Phospho-alpha-D-ribose 1-diphosphate + H2O (R01072, EC 2.4.2.14). Catalysed by amidophosphoribosyltransferase: purF (NQ490_01195).
* L-Leucine <=> 4-Methyl-2-oxopentanoate. L-Leucine + 2-Oxoglutarate <=> 4-Methyl-2-oxopentanoate + L-Glutamate (R01090, EC 2.6.1.42). Catalysed by branched-chain amino acid aminotransferase: NQ490_04410.
* Butanoyl-CoA <=> Crotonoyl-CoA. Butanoyl-CoA + FAD <=> FADH2 + Crotonoyl-CoA (R01175, EC 1.3.8.1). Catalysed by butyryl-CoA dehydrogenase: NQ490_10970.
* alpha-D-Glucose <=> beta-D-Glucose (R01602, EC 5.1.3.3). Catalysed by aldose 1-epimerase: NQ490_02800.
* Apo-[acyl-carrier protein] <=> Acyl-carrier protein. CoA + Apo-[acyl-carrier protein] <=> Adenosine 3',5'-bisphosphate + Acyl-carrier protein (R01625, EC 2.7.8.7). Catalysed by holo-[acyl-carrier protein] synthase: acpS (NQ490_13365).
* N-Acetylornithine <=> N-Acetyl-L-glutamate 5-semialdehyde. N-Acetylornithine + 2-Oxoglutarate <=> N-Acetyl-L-glutamate 5-semialdehyde + L-Glutamate (R02283, EC 2.6.1.11). Catalysed by acetylornithine/N-succinyldiaminopimelate aminotransferase: NQ490_05875, NQ490_06910.
* Prunasin <=> Mandelonitrile. Prunasin + H2O <=> Mandelonitrile + D-Glucose (R02558, EC 3.2.1.21). Catalysed by beta-glucosidase: NQ490_00115, NQ490_05660, NQ490_06520, NQ490_09115, NQ490_10320; beta-glucosidase: NQ490_00145.
* Prunasin <=> Amygdalin. Prunasin + D-Glucose <=> Amygdalin + H2O (R02985, EC 3.2.1.21). Catalysed by beta-glucosidase: NQ490_00115, NQ490_05660, NQ490_06520, NQ490_09115, NQ490_10320; beta-glucosidase: NQ490_00145.
* (S)-3-Hydroxybutanoyl-CoA <=> Crotonoyl-CoA. (S)-3-Hydroxybutanoyl-CoA <=> Crotonoyl-CoA + H2O (R03026, EC 4.2.1.150). Catalysed by short-chain-enoyl-CoA hydratase: NQ490_10960.
* (S)-2-Methylbutanoyl-CoA <=> 2-Methylbut-2-enoyl-CoA. (S)-2-Methylbutanoyl-CoA + Acceptor <=> 2-Methylbut-2-enoyl-CoA + Reduced acceptor (R03172, EC 1.3.8.1). Catalysed by butyryl-CoA dehydrogenase: NQ490_10970.
* 5-Phosphoribosylamine <=> 5'-Phosphoribosylglycinamide. ATP + 5-Phosphoribosylamine + Glycine <=> ADP + Orthophosphate + 5'-Phosphoribosylglycinamide (R04144, EC 6.3.4.13). Catalysed by phosphoribosylamine---glycine ligase: purD (NQ490_01220).
* 5'-Phosphoribosylglycinamide <=> 5'-Phosphoribosyl-N-formylglycinamide. 10-Formyltetrahydrofolate + 5'-Phosphoribosylglycinamide <=> Tetrahydrofolate + 5'-Phosphoribosyl-N-formylglycinamide (R04325, EC 2.1.2.2). Catalysed by phosphoribosylglycinamide formyltransferase 1: purN (NQ490_01205).
* 5'-Phosphoribosyl-N-formylglycinamide <=> 2-(Formamido)-N1-(5'-phosphoribosyl)acetamidine. ATP + 5'-Phosphoribosyl-N-formylglycinamide + L-Glutamine + H2O <=> ADP + Orthophosphate + 2-(Formamido)-N1-(5'-phosphoribosyl)acetamidine + L-Glutamate (R04463, EC 6.3.5.3). Catalysed by phosphoribosylformylglycinamidine synthase: NQ490_01225.
* 2-(Formamido)-N1-(5'-phosphoribosyl)acetamidine <=> Aminoimidazole ribotide. ATP + 2-(Formamido)-N1-(5'-phosphoribosyl)acetamidine <=> ADP + Orthophosphate + Aminoimidazole ribotide (R04208, EC 6.3.3.1). Catalysed by phosphoribosylformylglycinamidine cyclo-ligase: purM (NQ490_01200).
* 5-Carboxyamino-1-(5-phospho-D-ribosyl)imidazole <=> 1-(5-Phospho-D-ribosyl)-5-amino-4-imidazolecarboxylate (R07405, EC 5.4.99.18). Catalysed by 5-(carboxyamino)imidazole ribonucleotide mutase: purE (NQ490_01185).
* 1-(5-Phospho-D-ribosyl)-5-amino-4-imidazolecarboxylate <=> 1-(5'-Phosphoribosyl)-5-amino-4-(N-succinocarboxamide)-imidazole. ATP + 1-(5-Phospho-D-ribosyl)-5-amino-4-imidazolecarboxylate + L-Aspartate <=> ADP + Orthophosphate + 1-(5'-Phosphoribosyl)-5-amino-4-(N-succinocarboxamide)-imidazole (R04591, EC 6.3.2.6). Catalysed by phosphoribosylaminoimidazole-succinocarboxamide synthase: NQ490_01190.
* 1-(5'-Phosphoribosyl)-5-amino-4-(N-succinocarboxamide)-imidazole <=> 1-(5'-Phosphoribosyl)-5-amino-4-imidazolecarboxamide. 1-(5'-Phosphoribosyl)-5-amino-4-(N-succinocarboxamide)-imidazole <=> Fumarate + 1-(5'-Phosphoribosyl)-5-amino-4-imidazolecarboxamide (R04559, EC 4.3.2.2). Catalysed by adenylosuccinate lyase: purB (NQ490_01230).
* 1-(5'-Phosphoribosyl)-5-amino-4-imidazolecarboxamide <=> 1-(5'-Phosphoribosyl)-5-formamido-4-imidazolecarboxamide. 10-Formyltetrahydrofolate + 1-(5'-Phosphoribosyl)-5-amino-4-imidazolecarboxamide <=> Tetrahydrofolate + 1-(5'-Phosphoribosyl)-5-formamido-4-imidazolecarboxamide (R04560, EC 2.1.2.3). Catalysed by phosphoribosylaminoimidazolecarboxamide formyltransferase / IMP cyclohydrolase: NQ490_01215.
* Links Sinigrin and Sinigrin-6-phosphate. Sinigrin + Protein N(pi)-phospho-L-histidine <=> Sinigrin-6-phosphate + Protein histidine (R13791, EC 2.7.1.-). Catalysed by beta-glucoside PTS system EIICBA component: NQ490_03715, NQ490_09445.
* Sucrose <=> D-Fructose. Sucrose + H2O <=> D-Fructose + D-Glucose (R00801, EC 3.2.1.26). Catalysed by beta-fructofuranosidase: NQ490_09145.
* Sinigrin-6-phosphate + H2O <=> Allyl isothiocyanate + Sulfate + D-Glucose 6-phosphate (R13792, EC 3.2.1.86). Catalysed by 6-phospho-beta-glucosidase: NQ490_03710, NQ490_06945, NQ490_08950, NQ490_08960, NQ490_09435.

Other genes on the map:
* ppdK (NQ490_01970): pyruvate, phosphate dikinase [K01006; EC 2.7.9.1]
* plsX (NQ490_05000): phosphate acyltransferase PlsX [K03621; EC 2.3.1.274]

Modules complete in this genome:
* Lysine biosynthesis, DAP aminotransferase pathway, aspartate => lysine (M00527)
* Valine/isoleucine biosynthesis, pyruvate => valine / 2-oxobutanoate => isoleucine (M00019)
* Cysteine biosynthesis, serine => cysteine (M00021)
* Threonine biosynthesis, aspartate => homoserine => threonine (M00018)
* Leucine biosynthesis, 2-oxoisovalerate => 2-oxoisocaproate (M00432)
* dTDP-L-Rha biosynthesis, Glc-1P => dTDP-L-Rha (M00793)
